Tetrahydrobiopterin metabolism in Homo sapiens
Subsystem of Recon4_BRCA (SysBioChalmers/EnzymeConstrained_humanModels), a genome-scale metabolic model of Homo sapiens. It holds 4 reactions and 8 genes.

1. L-Tryptophan, Tetrahydrobiopterin:Oxygen Oxidoreductase (5-Hydroxylating), EC 1.14.16.4
   O2 + tetrahydrobiopterin + tryptophan => 5-hydroxy-L-tryptophan + dihydrobiopterin + H2O  (cytosol)
   Genes: TPH1 or TPH2

2. 2-Amino-4-Hydroxy-6- (Erythro-1, 2, 3-Trihydroxypropyl) Dihydropteridine Triphosphate 7, 8-8, 9-Dihydrolase, EC 3.5.4.16
   6-[(1S,2R)-1,2-dihydroxy-3-triphosphooxypropyl]-7,8-dihydropterin + H2O => 2,5-diamino-6-(5-triphosphoryl-3,4-trihydroxy-2-oxopentyl)-amino-4-oxopyrimidine  (nucleus)
   Genes: HADHA or EHHADH or ECHS1
   Evidence: PMID 10727395

3. Formamidopyrimidine Nucleoside Triphosphate 7, 8-8, 9-Dihydrolase, EC 3.5.4.16
   formamidopyrimidine nucleoside triphosphate + H2O => 2,5-diaminopyrimidine nucleoside triphosphate + formate + H+  (nucleus)
   Genes: HADHA or EHHADH or ECHS1
   Evidence: PMID 10727395

4. GTP 7, 8-8, 9-Dihydrolase, EC 3.5.4.16
   2,5-diaminopyrimidine nucleoside triphosphate => 2,5-diamino-6-(5-triphosphoryl-3,4-trihydroxy-2-oxopentyl)-amino-4-oxopyrimidine  (nucleus)
   Genes: HSD17B10 or HADHA or EHHADH or HSD17B4 or HADH
   Evidence: PMID 10727395